Lysine metabolism in Clostridioides difficile QCD 37x79
Subsystem of AGORA2 Clostridioides difficile QCD 37x79, a genome-scale metabolic model of Clostridioides difficile QCD 37x79, version 2.01. It holds 13 reactions and 23 genes.

reaction | equation | compartment | EC | gene rule | PMID
ACCOALYS2: Lysine biosynthesis AAA pathway 2/AcetylCoA to Lysine | N2-Acetyl-L-aminoadipyl-delta-phosphate + Nicotinamide adenine dinucleotide phosphate - reduced -> N2-Acetyl-L-aminoadipate semialdehyde + Nicotinamide adenine dinucleotide phosphate + hydrogenphosphate | cytosol | - | KNZ77_RS16025 [WP_003422061.1] or AEC_RS0217760 | -
CELYSOR: N2-(D-1-carboxylethyl)-L-lysine:NADP+ oxidoreductase (L-lysine-forming) | Water + Lysopine + Nicotinamide adenine dinucleotide phosphate <-> proton + L-lysine + Nicotinamide adenine dinucleotide phosphate - reduced + Pyruvate | cytosol | - | AEC_RS0208835 or AEC_RS0218070 or WP_009889333.1 or WP_009891755.1 | -
LYSAM: Lysine 2,3-aminomutase (EC 5.4.3.2) | L-lysine <-> (3S)-3,6-Diaminohexanoate | cytosol | 5.4.3.2 | AEC_RS0212850 | -
LYSDC: lysine decarboxylase | proton + L-lysine -> 1,5-Diaminopentane + Carbon dioxide | cytosol | 4.1.1.18 | KNZ77_RS04770 [WP_003437158.1] or WP_009892114.1 or AEC_RS0206095 | -
4HTHDS: 4-hydroxy-tetrahydrodipicolinate synthase | L-Aspartate 4-semialdehyde + Pyruvate <-> 4-hydroxy-tetrahydrodipicolinate + Water + proton | cytosol | - | 479834.4.2764.peg or 479834.4.2766.peg | -
4HTHDR: 4-hydroxy-tetrahydrodipicolinate reductase | 4-hydroxy-tetrahydrodipicolinate + proton + Nicotinamide adenine dinucleotide - reduced <-> Water + Nicotinamide adenine dinucleotide + 2,3,4,5-Tetrahydrodipicolinate | cytosol | - | 479834.4.2767.peg or 479834.4.2770.peg | -
26DAPLLATi: L,L-diaminopimelate aminotransferase (irreversible) | L-glutamate + Water + proton + 2,3,4,5-Tetrahydrodipicolinate -> LL-2,6-Diaminoheptanedioate + 2-Oxoglutarate | cytosol | - | 479834.4.2768.peg | -
DAPE: diaminopimelate epimerase | LL-2,6-Diaminoheptanedioate <-> meso-2,6-Diaminoheptanedioate | cytosol | 5.1.1.7 | WP_009891342.1 or AEC_RS0214560 or WP_009890798.1 | -
ACEDIPIT: Acetyl-L,L-diaminopimelate aminotransferase | 2-Oxoglutarate + N6-Acetyl-LL-2,6-diaminoheptanedioate <-> N Acetyl L 2 amino 6 oxopimelate + L-glutamate | cytosol | 2.6.1.- | 479834.4.2762.peg | -
HCITS: homocitrate synthase | Acetyl-CoA + 2-Oxoglutarate + Water -> Coenzyme A + proton + Homocitrate | cytosol | 2.3.3.14 | AEC_RS0205800 or WP_004453634.1 | -
THDPOR: 2,3,4,5-Tetrahydrodipicolinate:NAD+ oxidoreductase | Nicotinamide adenine dinucleotide + 2,3,4,5-Tetrahydrodipicolinate <-> 2,3-Dihydrodipicolinate + proton + Nicotinamide adenine dinucleotide - reduced | cytosol | - | WP_009888271.1 | -
DHDPRy: dihydrodipicolinate reductase (NADPH) | 2,3-Dihydrodipicolinate + proton + Nicotinamide adenine dinucleotide phosphate - reduced -> Nicotinamide adenine dinucleotide phosphate + 2,3,4,5-Tetrahydrodipicolinate | cytosol | 1.3.1.26 | WP_009888271.1 | -
DAPDAi: N-acetyl-L,L-diaminopimelate deacetylase irreversible | Water + N6-Acetyl-LL-2,6-diaminoheptanedioate -> LL-2,6-Diaminoheptanedioate + Acetate | cytosol | - | 479834.4.2121_17.peg | -